One subsystem of SRR22360817_bin.20 (ParkinsonLab/Chicken_microbiome), a genome-scale metabolic model of an organism or community that the file does not name: 5 reactions and 1 gene.

1. alpha-D-Glucose 1-phosphate 1,6-phosphomutase, EC 5.4.2.2, 2.7.5.1
   Glucose-1-phosphate <=> D-glucose-6-phosphate  (cytosol)
   Genes: k141_203670_14640_16037

2. D-Ribose 1,5-phosphomutase, EC 5.4.2.2, 2.7.5.1
   Ribose 1-phosphate <=> ribose-5-phosphate  (cytosol)
   Genes: k141_203670_14640_16037

3. alpha-D-Hexose 1-phosphate 1,6-phosphomutase, EC 5.4.2.2, 2.7.5.1
   alpha-D-Hexose 1-phosphate <=> alpha-D-Hexose 6-phosphate  (cytosol)
   Genes: k141_203670_14640_16037

4. alpha-D-glucose 1,6-phosphomutase, EC 5.4.2.2, 2.7.5.1
   Glucose-1-phosphate <=> beta-D-Glucose 6-phosphate  (cytosol)
   Genes: k141_203670_14640_16037

5. D-Ribose 1,5-phosphomutase, EC 5.4.2.2, 2.7.5.1
   Ribose 1-phosphate <=> alpha-D-Ribose 5-phosphate  (cytosol)
   Genes: k141_203670_14640_16037

Subsystem: glycogen biosynthesis III (from alpha-maltose 1-phosphate)